# Other glycan degradation - Bifidobacterium breve JCM 7017
KEGG pathway bbrj00511
Organism: Bifidobacterium breve JCM 7017 (Prokaryotes > Bacteria > Actinomycetota > Bifidobacterium)
Projected from a reference pathway through KEGG orthologs, so not all of it need apply to this organism.
Class: Metabolism > Glycan biosynthesis and metabolism

## Genes
- B7017_0178: Sialidase A [K01186; EC 3.2.1.18]
- B7017_0010: Beta-galactosidase [K01190; EC 3.2.1.23]
- B7017_1745: Beta-galactosidase [K01190; EC 3.2.1.23]
- B7017_1120: Alpha-mannosidase [K01191; EC 3.2.1.24]
- B7017_1121: Alpha-mannosidase [K01191; EC 3.2.1.24]
- B7017_1259: Hypothetical protein (Glycosyl hydrolases family 95) [K15923; EC 3.2.1.51]
